SRR9221964.asm1 (Gibbons-Lab/2021_microbiome_course_data): Transport, Inner Membrane (part 1 of 2)
Organism: an organism or community that the file does not name
257 reactions and 161 genes.
The model file names no subsystems; reactions are grouped by the subsystem or pathway that their identifiers have in BiGG, VMH, KEGG or MetaCyc, so a group may be only a fragment of its pathway.

1. 1,2 diacylglycerol transport via flipping (periplasm to cytoplasm, n-C12:0)
   1,2-Diacyl-sn-glycerol (didodecanoyl, n-C12:0) [periplasm] → 1,2-Diacyl-sn-glycerol (didodecanoyl, n-C12:0) [cytosol]

2. 1,2 diacylglycerol transport via flipping (periplasm to cytoplasm, n-C14:0)
   1,2-Diacyl-sn-glycerol (ditetradecanoyl, n-C14:0) [periplasm] → 1,2-Diacyl-sn-glycerol (ditetradecanoyl, n-C14:0) [cytosol]

3. 1,2 diacylglycerol transport via flipping (periplasm to cytoplasm, n-C14:1)
   1,2-Diacyl-sn-glycerol (ditetradec-7-enoyl, n-C14:1) [periplasm] → 1,2-Diacyl-sn-glycerol (ditetradec-7-enoyl, n-C14:1) [cytosol]

4. 1,2 diacylglycerol transport via flipping (periplasm to cytoplasm, n-C16:0)
   1,2-Diacyl-sn-glycerol (dihexadecanoyl, n-C16:0) [periplasm] → 1,2-Diacyl-sn-glycerol (dihexadecanoyl, n-C16:0) [cytosol]

5. 1,2 diacylglycerol transport via flipping (periplasm to cytoplasm, n-C16:1)
   1,2-Diacyl-sn-glycerol (dihexadec-9-enoyl, n-C16:1) [periplasm] → 1,2-Diacyl-sn-glycerol (dihexadec-9-enoyl, n-C16:1) [cytosol]

6. 1,2 diacylglycerol transport via flipping (periplasm to cytoplasm, n-C18:0)
   1,2-Diacyl-sn-glycerol (dioctadecanoyl, n-C18:0) [periplasm] → 1,2-Diacyl-sn-glycerol (dioctadecanoyl, n-C18:0) [cytosol]

7. 1,2 diacylglycerol transport via flipping (periplasm to cytoplasm, n-C18:1)
   1,2-Diacyl-sn-glycerol (dioctadec-11-enoyl, n-C18:1) [periplasm] → 1,2-Diacyl-sn-glycerol (dioctadec-11-enoyl, n-C18:1) [cytosol]

8. 2 5 diketo D gluconate transport via proton symport  reversible  periplasm
   2,5-diketo-D-gluconate [periplasm] + H+ [periplasm] → 2,5-diketo-D-gluconate [cytosol] + H+ [cytosol]

9. 2-Acyl-sn-glycero-3-phosphatidate (n-C12:0) transporter via facilitated diffusion (periplasm)
   2-dodecanoyl-sn-glycerol 3-phosphate [periplasm] → 2-dodecanoyl-sn-glycerol 3-phosphate [cytosol]
   Genes: k141_1576_1

10. 2-Acyl-sn-glycero-3-phosphatidate (n-C14:1) transporter via facilitated diffusion (periplasm)
   2-tetradec-7-enoyl-sn-glycerol 3-phosphate [periplasm] → 2-tetradec-7-enoyl-sn-glycerol 3-phosphate [cytosol]
   Genes: k141_1576_1

11. 2-Acyl-sn-glycero-3-phosphatidate (n-C16:1) transporter via facilitated diffusion (periplasm)
   2-hexadec-9-enoyl-sn-glycerol 3-phosphate [periplasm] → 2-hexadec-9-enoyl-sn-glycerol 3-phosphate [cytosol]
   Genes: k141_1576_1

12. 2-Acyl-sn-glycero-3-phosphoethanolamine (n-C12:0) transporter via facilitated diffusion (periplasm)
   2-Acyl-sn-glycero-3-phosphoethanolamine (n-C12:0) [periplasm] → 2-Acyl-sn-glycero-3-phosphoethanolamine (n-C12:0) [cytosol]
   Genes: k141_1576_1

13. 2-Acyl-sn-glycero-3-phosphoethanolamine (n-C14:0) transporter via facilitated diffusion (periplasm)
   2-Acyl-sn-glycero-3-phosphoethanolamine (n-C14:0) [periplasm] → 2-Acyl-sn-glycero-3-phosphoethanolamine (n-C14:0) [cytosol]
   Genes: k141_1576_1

14. 2-Acyl-sn-glycero-3-phosphoethanolamine (n-C14:1) transporter via facilitated diffusion (periplasm)
   2-Acyl-sn-glycero-3-phosphoethanolamine (n-C14:1) [periplasm] → 2-Acyl-sn-glycero-3-phosphoethanolamine (n-C14:1) [cytosol]
   Genes: k141_1576_1

15. 2-Acyl-sn-glycero-3-phosphoethanolamine (n-C16:0) transporter via facilitated diffusion (periplasm)
   2-Acyl-sn-glycero-3-phosphoethanolamine (n-C16:0) [periplasm] → 2-Acyl-sn-glycero-3-phosphoethanolamine (n-C16:0) [cytosol]
   Genes: k141_1576_1

16. 2-Acyl-sn-glycero-3-phosphoethanolamine (n-C16:1) transporter via facilitated diffusion (periplasm)
   2-Acyl-sn-glycero-3-phosphoethanolamine (n-C16:1) [periplasm] → 2-Acyl-sn-glycero-3-phosphoethanolamine (n-C16:1) [cytosol]
   Genes: k141_1576_1

17. 2-Acyl-sn-glycero-3-phosphoethanolamine (n-C18:0) transporter via facilitated diffusion (periplasm)
   2-Acyl-sn-glycero-3-phosphoethanolamine (n-C18:0) [periplasm] → 2-Acyl-sn-glycero-3-phosphoethanolamine (n-C18:0) [cytosol]
   Genes: k141_1576_1

18. 2-Acyl-sn-glycero-3-phosphoethanolamine (n-C18:1) transporter via facilitated diffusion (periplasm)
   2-Acyl-sn-glycero-3-phosphoethanolamine (n-C18:1) [periplasm] → 2-Acyl-sn-glycero-3-phosphoethanolamine (n-C18:1) [cytosol]
   Genes: k141_1576_1

19. 2-Acyl-sn-glycero-3-phosphoglycerol (n-C12:0) transporter via facilitated diffusion (periplasm)
   2-Acyl-sn-glycero-3-phosphoglycerol (n-C12:0) [periplasm] → 2-Acyl-sn-glycero-3-phosphoglycerol (n-C12:0) [cytosol]
   Genes: k141_1576_1

20. 2-Acyl-sn-glycero-3-phosphoglycerol (n-C14:0) transporter via facilitated diffusion (periplasm)
   2-Acyl-sn-glycero-3-phosphoglycerol (n-C14:0) [periplasm] → 2-Acyl-sn-glycero-3-phosphoglycerol (n-C14:0) [cytosol]
   Genes: k141_1576_1

21. 2-Acyl-sn-glycero-3-phosphoglycerol (n-C14:1) transporter via facilitated diffusion (periplasm)
   2-Acyl-sn-glycero-3-phosphoglycerol (n-C14:1) [periplasm] → 2-Acyl-sn-glycero-3-phosphoglycerol (n-C14:1) [cytosol]
   Genes: k141_1576_1

22. 2-Acyl-sn-glycero-3-phosphoglycerol (n-C16:0) transporter via facilitated diffusion (periplasm)
   2-Acyl-sn-glycero-3-phosphoglycerol (n-C16:0) [periplasm] → 2-Acyl-sn-glycero-3-phosphoglycerol (n-C16:0) [cytosol]
   Genes: k141_1576_1

23. 2-Acyl-sn-glycero-3-phosphoglycerol (n-C16:1) transporter via facilitated diffusion (periplasm)
   2-Acyl-sn-glycero-3-phosphoglycerol (n-C16:1) [periplasm] → 2-Acyl-sn-glycero-3-phosphoglycerol (n-C16:1) [cytosol]
   Genes: k141_1576_1

24. 2-Acyl-sn-glycero-3-phosphoglycerol (n-C18:0) transporter via facilitated diffusion (periplasm)
   2-Acyl-sn-glycero-3-phosphoglycerol (n-C18:0) [periplasm] → 2-Acyl-sn-glycero-3-phosphoglycerol (n-C18:0) [cytosol]
   Genes: k141_1576_1

25. 2-Acyl-sn-glycero-3-phosphoglycerol (n-C18:1) transporter via facilitated diffusion (periplasm)
   2-Acyl-sn-glycero-3-phosphoglycerol (n-C18:1) [periplasm] → 2-Acyl-sn-glycero-3-phosphoglycerol (n-C18:1) [cytosol]
   Genes: k141_1576_1

26. P-aminobenzoyl glutamate:H+ symporter
   4-aminobenzoyl-glutamate [periplasm] + H+ [periplasm] → 4-aminobenzoyl-glutamate [cytosol] + H+ [cytosol]
   Genes: k141_1990_91

27. N-Acetyl-D-glucosamine transport via PEP:Pyr PTS  (periplasm)
   N-Acetyl-D-glucosamine [periplasm] + Phosphoenolpyruvate [cytosol] → N-Acetyl-D-glucosamine 6-phosphate [cytosol] + Pyruvate [cytosol]
   Genes: k141_1803_243 or (k141_24_20 and k141_24_21) or (k141_148_3 and k141_1803_243 and k141_24_23) or (k141_148_3 and k141_24_20 and k141_24_21 and k141_24_23)

28. N-acetylmuramate transport via PEP:Pyr PTS (periplasm)
   N-Acetylmuramate [periplasm] + Phosphoenolpyruvate [cytosol] → N-acetylmuramate 6-phosphate [cytosol] + Pyruvate [cytosol]
   Genes: (k141_148_3 and k141_24_21 and k141_24_23) or (k141_148_3 and k141_1803_149 and k141_24_21 and k141_24_23)

29. Citrate transport via sodium symport  periplasm
   Cis-Aconitate [periplasm] + Sodium [periplasm] → Cis-Aconitate [cytosol] + Sodium [cytosol]
   Genes: k141_657_3

30. Cisaconitate transport periplasm
   Cis-Aconitate [periplasm] → Cis-Aconitate [cytosol]
   Genes: k141_657_3

31. Acetate transport in via proton symport
   Acetate [periplasm] + 2 H+ [periplasm] → Acetate [cytosol] + 2 H+ [cytosol]
   Genes: k141_482_2

32. Adenine transport via proton symport (reversible) (periplasm)
   Adenine [periplasm] + H+ [periplasm] → Adenine [cytosol] + H+ [cytosol]
   Genes: k141_1326_19 or k141_1990_63

33. Adenosine transport in via proton symport (periplasm)
   Adenosine [periplasm] + H+ [periplasm] → Adenosine [cytosol] + H+ [cytosol]
   Genes: k141_1803_206

34. AEP transport via ABC system periplasm
   2-Aminoethylphosphonate [periplasm] + ATP [cytosol] + H2O [cytosol] → 2-Aminoethylphosphonate [cytosol] + ADP [cytosol] + H+ [cytosol] + Phosphate [cytosol]
   Genes: k141_141_2 or (k141_1413_14 and k141_1413_16) or (k141_223_2 and k141_223_3)

35. D-alanyl-D-alanine (DalaDala) transport via ABC system (periplasm)
   D-Alanyl-D-alanine [periplasm] + ATP [cytosol] + H2O [cytosol] → ADP [cytosol] + D-Alanyl-D-alanine [cytosol] + H+ [cytosol] + Phosphate [cytosol]
   Genes: (k141_1139_1 and k141_1272_26 and k141_308_1 and k141_98_20) or (k141_1139_1 and k141_1272_26 and k141_98_18 and k141_98_20) or (k141_983_1 and k141_98_18 and k141_98_19 and k141_98_21) or (k141_98_18 and k141_98_19 and k141_98_20 and k141_98_21) or (k141_1272_26 and k141_98_18 and k141_98_19 and k141_98_20 and k141_98_21) or (k141_186_12 and k141_98_18 and k141_98_19 and k141_98_20 and k141_98_21) or (k141_983_1 and k141_98_18 and k141_98_19 and k141_98_21 and k141_98_22) or (k141_98_18 and k141_98_19 and k141_98_20 and k141_98_21 and k141_98_22)

36. L-alanine transport via ABC system (periplasm)
   L-Alanine [periplasm] + ATP [cytosol] + H2O [cytosol] → ADP [cytosol] + L-Alanine [cytosol] + H+ [cytosol] + Phosphate [cytosol]
   Genes: k141_459_2 or (k141_459_2 and k141_821_2)

37. L-alanine transport in via sodium symport (periplasm)
   L-Alanine [periplasm] + Sodium [periplasm] → L-Alanine [cytosol] + Sodium [cytosol]
   Genes: k141_1844_48

38. D-allose transport via ABC system (periplasm)
   D-Allose [periplasm] + ATP [cytosol] + H2O [cytosol] → ADP [cytosol] + D-Allose [cytosol] + H+ [cytosol] + Phosphate [cytosol]
   Genes: k141_1307_42

39. Ampicilin transport  periplasm
   Ampicillin [periplasm] → Ampicillin [cytosol]

40. Arbutin transport via PEP:Pyr PTS (periplasm)
   Arbutin [periplasm] + Phosphoenolpyruvate [cytosol] → Arbutin 6-phosphate [cytosol] + Pyruvate [cytosol]
   Genes: (k141_1105_75 and k141_148_3 and k141_24_23) or (k141_1105_76 and k141_148_3 and k141_24_23)

41. L-arginine transport via ABC system (periplasm), EC 3.6.3.21
   L-Arginine [periplasm] + ATP [cytosol] + H2O [cytosol] → ADP [cytosol] + L-Arginine [cytosol] + H+ [cytosol] + Phosphate [cytosol]
   Genes: k141_198_10 or k141_698_148 or (k141_1207_2 and k141_198_10) or (k141_1207_2 and k141_712_2) or (k141_1545_22 and k141_198_10) or (k141_198_10 and k141_712_2) or (k141_246_7 and k141_722_9) or (k141_1206_1 and k141_1518_1 and k141_1518_2) or (k141_1207_2 and k141_1545_23 and k141_712_2) or (k141_1207_2 and k141_712_2 and k141_722_9)

42. L-aspartate transport via ABC system (periplasm), EC 3.6.3.21
   L-Aspartate [periplasm] + ATP [cytosol] + H2O [cytosol] → ADP [cytosol] + L-Aspartate [cytosol] + H+ [cytosol] + Phosphate [cytosol]
   Genes: (k141_1206_1 and k141_198_11) or (k141_1206_1 and k141_246_6) or (k141_1206_1 and k141_1484_44 and k141_1518_2) or (k141_1206_1 and k141_1518_1 and k141_1518_2)

43. L-aspartate uptake via facillitated diffusion
   L-Aspartate [periplasm] ⇌ L-Aspartate [cytosol]
   Genes: k141_1484_54

44. Succinate:aspartate antiporter (periplasm)
   L-Aspartate [periplasm] + Succinate [cytosol] ⇌ L-Aspartate [cytosol] + Succinate [periplasm]
   Genes: k141_116_1 or k141_1682_1 or k141_1964_4

45. Succinate transport via diffusion in (periplasm)
   Succinate [periplasm] ⇌ Succinate [cytosol]
   Genes: k141_1484_54

46. Succinate:fumarate antiporter (periplasm)
   Fumarate [periplasm] + Succinate [cytosol] ⇌ Fumarate [cytosol] + Succinate [periplasm]
   Genes: k141_116_1 or k141_1682_1 or k141_1964_4

47. Fumarate transport via diffusion in (periplasm)
   Fumarate [periplasm] ⇌ Fumarate [cytosol]
   Genes: k141_1484_54

48. Succinate transport via proton symport (2 H) (periplasm)
   2 H+ [periplasm] + Succinate [periplasm] → 2 H+ [cytosol] + Succinate [cytosol]
   Genes: k141_482_2

49. Succinate:malate antiporter (periplasm)
   L-Malate [periplasm] + Succinate [cytosol] ⇌ L-Malate [cytosol] + Succinate [periplasm]
   Genes: k141_116_1 or k141_1682_1 or k141_1964_4

50. Succintate transport via proton symport (3 H) (periplasm)
   3 H+ [periplasm] + Succinate [periplasm] → 3 H+ [cytosol] + Succinate [cytosol]
   Genes: k141_116_1 or k141_1964_4

51. Succinate:D-tartrate antiporter (periplasm)
   Succinate [cytosol] + D-tartrate [periplasm] ⇌ Succinate [periplasm] + D-tartrate [cytosol]
   Genes: k141_1964_4

52. Tartrate/succinate antiporter (periplasm)
   Succinate [cytosol] + L-tartrate [periplasm] ⇌ Succinate [periplasm] + L-tartrate [cytosol]
   Genes: k141_462_1

53. D Tartrate facilitated transport periplasm
   D-tartrate [periplasm] ⇌ D-tartrate [cytosol]
   Genes: k141_1150_2

54. Aspartate transport via proton symport (2 H) (periplasm)
   L-Aspartate [periplasm] + 2 H+ [periplasm] → L-Aspartate [cytosol] + 2 H+ [cytosol]
   Genes: k141_482_2

55. L-asparate transport via proton symport (3 H) (periplasm)
   L-Aspartate [periplasm] + 3 H+ [periplasm] → L-Aspartate [cytosol] + 3 H+ [cytosol]
   Genes: k141_116_1 or k141_1964_4

56. L-aspartate transport in via proton symport (periplasm)
   L-Aspartate [periplasm] + H+ [periplasm] → L-Aspartate [cytosol] + H+ [cytosol]
   Genes: k141_482_2

57. Bicarbonate transport via ABC system (periplasm)
   ATP [cytosol] + H2O [cytosol] + Bicarbonate [periplasm] → ADP [cytosol] + H+ [cytosol] + Bicarbonate [cytosol] + Phosphate [cytosol]
   Genes: k141_1326_69 and k141_1601_2

58. Benzoate transport in via proton symport  2H
   Benzoate [periplasm] + 2 H+ [periplasm] → Benzoate [cytosol] + 2 H+ [cytosol]
   Genes: k141_482_2

59. Calcium transport via ABC system (periplasm), EC 3.6.3.8
   ATP [cytosol] + Calcium [periplasm] + H2O [cytosol] → ADP [cytosol] + Calcium [cytosol] + H+ [cytosol] + Phosphate [cytosol]
   Genes: k141_1698_7

60. Cellobiose transport via PEPPyr PTS
   Cellobiose [extracellular space] + Phosphoenolpyruvate [cytosol] → 6-Phospho-beta-D-glucosyl-(1,4)-D-glucose [cytosol] + Pyruvate [cytosol]
   Genes: (k141_24_22 and k141_24_23) or (k141_1105_76 and k141_148_3 and k141_24_23) or (k141_1990_105 and k141_1990_109 and k141_24_23) or (k141_1990_106 and k141_24_22 and k141_24_23) or (k141_148_3 and k141_1990_105 and k141_1990_106 and k141_24_23) or (k141_1990_105 and k141_1990_106 and k141_24_22 and k141_24_23) or (k141_1990_105 and k141_1990_106 and k141_1990_109 and k141_24_22 and k141_24_23)

61. L-Cysteinylglycine (Cys-Gly) transport via ABC system (periplasm)
   ATP [cytosol] + Cys Gly [periplasm] + H2O [cytosol] → ADP [cytosol] + Cys Gly [cytosol] + H+ [cytosol] + Phosphate [cytosol]
   Genes: (k141_983_1 and k141_98_18 and k141_98_19 and k141_98_21) or (k141_98_18 and k141_98_19 and k141_98_20 and k141_98_21) or (k141_1272_26 and k141_98_18 and k141_98_19 and k141_98_20 and k141_98_21) or (k141_186_12 and k141_98_18 and k141_98_19 and k141_98_20 and k141_98_21) or (k141_983_1 and k141_98_18 and k141_98_19 and k141_98_21 and k141_98_22) or (k141_98_18 and k141_98_19 and k141_98_20 and k141_98_21 and k141_98_22)

62. Choline transport via ABC system (periplasm)
   ATP [cytosol] + Choline [periplasm] + H2O [cytosol] → ADP [cytosol] + Choline [cytosol] + H+ [cytosol] + Phosphate [cytosol]
   Genes: k141_1105_133 or k141_1272_5 or k141_1803_201 or (k141_1413_16 and k141_1990_20)

63. Chitobiose transport via PEP:Pyr PTS (periplasm)
   N,N'-diacetylchitobiose [periplasm] + Phosphoenolpyruvate [cytosol] → Diacetylchitobiose-6-phosphate [cytosol] + Pyruvate [cytosol]
   Genes: k141_24_23 or (k141_148_3 and k141_1990_105 and k141_1990_106 and k141_24_23)

64. Chloramphenicol transport via diffusion  periplasm to cytosol
   Chloramphenicol [periplasm] → Chloramphenicol [cytosol]

65. CO2 transporter via diffusion (periplasm)
   CO2 [periplasm] ⇌ CO2 [cytosol]
   Genes: none (spontaneous)

66. Creatine transport via proton symport  reversible  periplasm
   Creatine cytosol [periplasm] + H+ [periplasm] → Creatine cytosol [cytosol] + H+ [cytosol]

67. L-carnitine transport via ABC system (periplasm)
   ATP [cytosol] + L-Carnitine [periplasm] + H2O [cytosol] → ADP [cytosol] + L-Carnitine [cytosol] + H+ [cytosol] + Phosphate [cytosol]
   Genes: k141_1105_133 or k141_1484_43 or k141_1963_12 or (k141_1413_16 and k141_1990_20)

68. Copper transport via ABC system (periplasm), EC 3.6.3.4
   ATP [cytosol] + Copper [periplasm] + H2O [cytosol] → ADP [cytosol] + Copper [cytosol] + H+ [cytosol] + Phosphate [cytosol]
   Genes: k141_1105_89 or (k141_1680_31 and k141_1680_32 and k141_1680_33)

69. Co transport via diffusion (periplasm to cytosol)
   Carbon monoxide [periplasm] ⇌ Carbon monoxide [cytosol]
   Genes: none (spontaneous)

70. Deoxyadenosine transport in via proton symport (periplasm)
   Deoxyadenosine [periplasm] + H+ [periplasm] → Deoxyadenosine [cytosol] + H+ [cytosol]
   Genes: k141_1803_206

71. Deoxycytidine transport in via proton symport (periplasm)
   Deoxycytidine [periplasm] + H+ [periplasm] → Deoxycytidine [cytosol] + H+ [cytosol]
   Genes: k141_1803_206

72. 2-dehydro-3-deoxy-D-gluconate transport via proton symport, reversible (periplasm)
   2-Dehydro-3-deoxy-D-gluconate [periplasm] + H+ [periplasm] → 2-Dehydro-3-deoxy-D-gluconate [cytosol] + H+ [cytosol]
   Genes: k141_1545_17

73. Deoxyuridine transport in via proton symport (periplasm)
   Deoxyuridine [periplasm] + H+ [periplasm] → Deoxyuridine [cytosol] + H+ [cytosol]
   Genes: k141_1803_206

74. 1-deoxy-d-xyluose transport
   1-deoxy-D-xylulose [periplasm] + H+ [periplasm] → 1-deoxy-D-xylulose [cytosol] + H+ [cytosol]

75. Ethanolamine transport in via proton symport
   Ethanolamine [periplasm] + H+ [periplasm] → Ethanolamine [cytosol] + H+ [cytosol]
   Genes: k141_1257_99

76. Fatty-acid--CoA ligase (pentanoate / valerate transport via vectoral Co-A coupling)
   ATP [cytosol] + CoA [cytosol] + H+ [periplasm] + Pentanoate [periplasm] → AMP [cytosol] + H+ [cytosol] + Diphosphate [cytosol] + Pentanoyl-CoA [cytosol]
   Genes: k141_973_1

77. FAD transporter, periplasm
   FAD [cytosol] → FAD [periplasm]
   Genes: k141_129_27

78. Formaldehyde transport via diffusion (periplasm)
   Formaldehyde [periplasm] ⇌ Formaldehyde [cytosol]
   Genes: none (spontaneous)

79. Iron (III) transport via ABC system (GTP) (periplasm)
   Iron (Fe3+) [periplasm] + GTP [cytosol] + H2O [cytosol] → Iron (Fe3+) [cytosol] + GDP [cytosol] + H+ [cytosol] + Phosphate [cytosol]
   Genes: k141_1326_76

80. Enterochelin transport2 via ABC system periplasm
   ATP [cytosol] + Enterochelin [cytosol] + H2O [cytosol] → ADP [cytosol] + Enterochelin [periplasm] + H+ [cytosol] + Phosphate [cytosol]
   Genes: k141_1098_17 or k141_542_19

81. FMN transporter, periplasm
   FMN C17H19N4O9P [cytosol] → FMN C17H19N4O9P [periplasm]
   Genes: k141_129_27

82. Fructose transport via PEP:Pyr PTS (f6p generating) (periplasm)
   D-Fructose [periplasm] + Phosphoenolpyruvate [cytosol] → D-Fructose 6-phosphate [cytosol] + Pyruvate [cytosol]
   Genes: (k141_1844_2 and k141_1844_3 and k141_1844_4) or (k141_148_3 and k141_1844_2 and k141_1844_3 and k141_1844_4 and k141_24_23)

83. D-fructose transport via PEP:Pyr PTS (periplasm)
   D-Fructose [periplasm] + Phosphoenolpyruvate [cytosol] → D-Fructose 1-phosphate [cytosol] + Pyruvate [cytosol]
   Genes: k141_2020_18 or (k141_2020_18 and k141_24_23) or (k141_148_3 and k141_2020_18 and k141_24_23)

84. Fumarate transport via proton symport (2 H) (periplasm)
   Fumarate [periplasm] + 2 H+ [periplasm] → Fumarate [cytosol] + 2 H+ [cytosol]
   Genes: k141_482_2

85. Fumarate transport via proton symport (3 H) (periplasm)
   Fumarate [periplasm] + 3 H+ [periplasm] → Fumarate [cytosol] + 3 H+ [cytosol]
   Genes: k141_116_1 or k141_1682_1 or k141_1964_4

86. Sn-glycerol-3-phosphocholine transport via ABC system (periplasm)
   ATP [cytosol] + Sn-Glycero-3-phosphocholine [periplasm] + H2O [cytosol] → ADP [cytosol] + Sn-Glycero-3-phosphocholine [cytosol] + H+ [cytosol] + Phosphate [cytosol]
   Genes: (k141_1572_67 and k141_1990_85 and k141_1990_86 and k141_246_4) or (k141_1990_84 and k141_1990_85 and k141_1990_86 and k141_246_4)

87. Sn-glycerol-3-phosphoethanolamine transport via ABC system (periplasm)
   ATP [cytosol] + Sn-Glycero-3-phosphoethanolamine [periplasm] + H2O [cytosol] → ADP [cytosol] + Sn-Glycero-3-phosphoethanolamine [cytosol] + H+ [cytosol] + Phosphate [cytosol]
   Genes: (k141_1572_67 and k141_1990_85 and k141_1990_86 and k141_246_4) or (k141_1990_84 and k141_1990_85 and k141_1990_86 and k141_246_4)

88. Sn-glycerol-3-phosphoglycerol transport via ABC system (periplasm)
   ATP [cytosol] + Glycerophosphoglycerol [periplasm] + H2O [cytosol] → ADP [cytosol] + Glycerophosphoglycerol [cytosol] + H+ [cytosol] + Phosphate [cytosol]
   Genes: (k141_1572_67 and k141_1990_85 and k141_1990_86 and k141_246_4) or (k141_1990_84 and k141_1990_85 and k141_1990_86 and k141_246_4)

89. Sn-glycerol-3-phosphoethanolamine transport via ABC system (periplasm)
   ATP [cytosol] + Sn-Glycero-3-phospho-1-inositol [periplasm] + H2O [cytosol] → ADP [cytosol] + Sn-Glycero-3-phospho-1-inositol [cytosol] + H+ [cytosol] + Phosphate [cytosol]
   Genes: (k141_1572_67 and k141_1990_85 and k141_1990_86 and k141_246_4) or (k141_1990_84 and k141_1990_85 and k141_1990_86 and k141_246_4)

90. Sn-glycerol-3-phosphoserine transport via ABC system (periplasm)
   ATP [cytosol] + Glycerophosphoserine [periplasm] + H2O [cytosol] → ADP [cytosol] + Glycerophosphoserine [cytosol] + H+ [cytosol] + Phosphate [cytosol]
   Genes: (k141_1572_67 and k141_1990_85 and k141_1990_86 and k141_246_4) or (k141_1990_84 and k141_1990_85 and k141_1990_86 and k141_246_4)

91. D-galactose transport via ABC system (periplasm), EC 3.6.3.17
   ATP [cytosol] + D-Galactose [periplasm] + H2O [cytosol] → ADP [cytosol] + D-Galactose [cytosol] + H+ [cytosol] + Phosphate [cytosol]
   Genes: k141_1150_1 or k141_1307_42

92. D-glucuronate transport via proton symport, reversible (periplasm)
   D-Glucuronate [periplasm] + H+ [periplasm] → D-Glucuronate [cytosol] + H+ [cytosol]
   Genes: k141_1545_17

93. D-glucose transport via ABC system (periplasm), EC 3.6.3.17
   ATP [cytosol] + D-Glucose [periplasm] + H2O [cytosol] → ADP [cytosol] + D-Glucose [cytosol] + H+ [cytosol] + Phosphate [cytosol]
   Genes: k141_1150_1 or k141_1307_42 or (k141_1572_67 and k141_246_4 and k141_72_42)

94. D-glucose transport via PEP:Pyr PTS (periplasm)
   D-Glucose [periplasm] + Phosphoenolpyruvate [cytosol] → D-Glucose 6-phosphate [cytosol] + Pyruvate [cytosol]
   Genes: k141_24_21 or (k141_24_20 and k141_24_21) or (k141_148_3 and k141_24_21 and k141_24_23) or (k141_1844_2 and k141_1844_3 and k141_1844_4) or (k141_1257_72 and k141_148_3 and k141_24_21 and k141_24_23) or (k141_148_3 and k141_24_20 and k141_24_21 and k141_24_23) or (k141_148_3 and k141_1844_2 and k141_1844_3 and k141_1844_4 and k141_24_23)

95. L-glutamine transport via ABC system (periplasm), EC 3.6.3.21
   ATP [cytosol] + L-Glutamine [periplasm] + H2O [cytosol] → ADP [cytosol] + L-Glutamine [cytosol] + H+ [cytosol] + Phosphate [cytosol]
   Genes: (k141_1528_2 and k141_722_9) or (k141_246_7 and k141_722_9) or (k141_1528_2 and k141_198_12 and k141_722_9)

96. 4-aminobutyrate/glutamate antiport (periplasm)
   4-Aminobutanoate [cytosol] + L-Glutamate [periplasm] ⇌ 4-Aminobutanoate [periplasm] + L-Glutamate [cytosol]
   Genes: k141_1703_2

97. L-glutamate transport via ABC system (periplasm), EC 3.6.3.21
   ATP [cytosol] + L-Glutamate [periplasm] + H2O [cytosol] → ADP [cytosol] + L-Glutamate [cytosol] + H+ [cytosol] + Phosphate [cytosol]
   Genes: (k141_1206_1 and k141_198_11) or (k141_1206_1 and k141_246_6) or (k141_1206_1 and k141_1484_44 and k141_1518_2) or (k141_1206_1 and k141_1518_1 and k141_1518_2)

98. L-glutamate transport via proton symport, reversible (periplasm)
   L-Glutamate [periplasm] + H+ [periplasm] → L-Glutamate [cytosol] + H+ [cytosol]
   Genes: k141_482_2 or k141_603_3

99. Na+/glutamate symport (periplasm)
   L-Glutamate [periplasm] + Sodium [periplasm] → L-Glutamate [cytosol] + Sodium [cytosol]
   Genes: k141_1990_47 or k141_603_3

100. Sn-Glycerol 2-phosphate transport via ABC system (periplasm)
   ATP [cytosol] + Glycerol 2-phosphate [periplasm] + H2O [cytosol] → ADP [cytosol] + Glycerol 2-phosphate [cytosol] + H+ [cytosol] + Phosphate [cytosol]
   Genes: k141_1990_84 and k141_1990_85 and k141_1990_86 and k141_246_4

101. Sn-Glycerol 3-phosphate transport via ABC system (periplasm), EC 3.6.3.20
   ATP [cytosol] + Glycerol 3-phosphate [periplasm] + H2O [cytosol] → ADP [cytosol] + Glycerol 3-phosphate [cytosol] + H+ [cytosol] + Phosphate [cytosol]
   Genes: (k141_1572_67 and k141_1990_85 and k141_1990_86 and k141_246_4) or (k141_1990_84 and k141_1990_85 and k141_1990_86 and k141_246_4)

102. Glycerol transport via channel (periplasm)
   Glycerol [cytosol] ⇌ Glycerol [periplasm]
   Genes: none (spontaneous)

103. Guanosine transport out via proton antiport (periplasm)
   Guanosine [cytosol] + H+ [periplasm] → Guanosine [periplasm] + H+ [cytosol]
   Genes: k141_1000_2

104. Guanine transport in via proton symport (periplasm)
   Guanine [periplasm] + H+ [periplasm] → Guanine [cytosol] + H+ [cytosol]
   Genes: k141_1326_19 or k141_1990_63

105. Guanine transport via diffusion (periplasm)
   Guanine [periplasm] ⇌ Guanine [cytosol]
   Genes: k141_1326_19 or k141_1990_63

106. H2O transport via diffusion (periplasm)
   H2O [periplasm] ⇌ H2O [cytosol]
   Genes: none (spontaneous)

107. Hydrogen transport diffusion (periplasm)
   Hydrogen [periplasm] ⇌ Hydrogen [cytosol]
   Genes: (k141_698_105 and k141_698_106 and k141_698_114 and k141_844_1) (can also be spontaneous)

108. L-histidine transport via ABC system (periplasm), EC 3.6.3.21
   ATP [cytosol] + H2O [cytosol] + L-Histidine [periplasm] → ADP [cytosol] + H+ [cytosol] + L-Histidine [cytosol] + Phosphate [cytosol]
   Genes: (k141_1545_22 and k141_198_10) or (k141_198_10 and k141_712_2) or (k141_459_2 and k141_821_2) or (k141_698_148 and k141_712_2) or (k141_1206_1 and k141_1518_1 and k141_1518_2) or (k141_1545_22 and k141_198_10 and k141_712_2)

109. Hypoxanthine transport in via proton symport (periplasm)
   H+ [periplasm] + Hypoxanthine [periplasm] → H+ [cytosol] + Hypoxanthine [cytosol]
   Genes: k141_1326_19

110. Hypoxanthine transport (periplasm)
   Hypoxanthine [periplasm] ⇌ Hypoxanthine [cytosol]
   Genes: k141_1326_19

111. Citrate transport via sodium symport  periplasm
   Isocitrate [periplasm] + Sodium [periplasm] → Isocitrate [cytosol] + Sodium [cytosol]
   Genes: k141_657_3

112. Isocitrate transport periplasm
   Isocitrate [periplasm] → Isocitrate [cytosol]
   Genes: k141_657_3

113. Indole transport via proton symport, irreversible (periplasm)
   H+ [periplasm] + Indole [periplasm] → H+ [cytosol] + Indole [cytosol]
   Genes: k141_1081_1 or k141_1280_1

114. Inosine transport out via proton antiport (perisplasm)
   H+ [periplasm] + Inosine [cytosol] → H+ [cytosol] + Inosine [periplasm]
   Genes: k141_1000_2

115. Lactose transport via proton aniport (periplasm)
   H+ [periplasm] + Lactose [cytosol] → H+ [cytosol] + Lactose [periplasm]
   Genes: k141_1000_2

116. L-lysine transport via ABC system (periplasm), EC 3.6.3.21
   ATP [cytosol] + H2O [cytosol] + L-Lysine [periplasm] → ADP [cytosol] + H+ [cytosol] + L-Lysine [cytosol] + Phosphate [cytosol]
   Genes: k141_198_10 or k141_698_148 or (k141_1207_2 and k141_198_10) or (k141_1545_22 and k141_198_10) or (k141_198_10 and k141_712_2) or (k141_246_7 and k141_722_9) or (k141_1206_1 and k141_1545_22 and k141_722_9) or (k141_1207_2 and k141_1545_20 and k141_198_10 and k141_722_9)

117. D-Malate transport via proton symport (2 H) (periplasm)
   2 H+ [periplasm] + D-Malate [periplasm] → 2 H+ [cytosol] + D-Malate [cytosol]
   Genes: k141_482_2

118. Maltohexaose transport via ABC system (periplasm)
   ATP [cytosol] + H2O [cytosol] + Maltohexaose [periplasm] → ADP [cytosol] + H+ [cytosol] + Maltohexaose [cytosol] + Phosphate [cytosol]
   Genes: (k141_1383_1 and k141_246_4) or (k141_1383_1 and k141_1383_2 and k141_246_4)

119. Maltose transport via ABC system (periplasm), EC 3.6.3.19
   ATP [cytosol] + H2O [cytosol] + Maltose [periplasm] → ADP [cytosol] + H+ [cytosol] + Maltose [cytosol] + Phosphate [cytosol]
   Genes: (k141_1383_1 and k141_246_4) or (k141_1383_1 and k141_1383_2 and k141_246_4)

120. Maltose transport via PEP:Pyr PTS (periplasm)
   Maltose [periplasm] + Phosphoenolpyruvate [cytosol] → Maltose 6'-phosphate [cytosol] + Pyruvate [cytosol]
   Genes: k141_24_21 or (k141_148_3 and k141_24_21 and k141_24_23) or (k141_1257_72 and k141_148_3 and k141_24_21 and k141_24_23)

121. Malate transport via proton symport (2 H) (periplasm)
   2 H+ [periplasm] + L-Malate [periplasm] → 2 H+ [cytosol] + L-Malate [cytosol]
   Genes: k141_482_2

122. Malate transport via proton symport (3 H) (periplasm)
   3 H+ [periplasm] + L-Malate [periplasm] → 3 H+ [cytosol] + L-Malate [cytosol]
   Genes: k141_116_1 or k141_1964_4

123. 2-O-alpha-mannosyl-D-glycerate transport via PEP:Pyr PTS (periplasm)
   2(alpha-D-Mannosyl)-D-glycerate [periplasm] + Phosphoenolpyruvate [cytosol] → 2(alpha-D-Mannosyl-6-phosphate)-D-glycerate [cytosol] + Pyruvate [cytosol]
   Genes: k141_148_3 and k141_2020_18 and k141_24_23

124. D-mannose transport via PEP:Pyr PTS (periplasm)
   D-Mannose [periplasm] + Phosphoenolpyruvate [cytosol] → D-Mannose 6-phosphate [cytosol] + Pyruvate [cytosol]
   Genes: (k141_1844_2 and k141_1844_3 and k141_1844_4) or (k141_148_3 and k141_1844_2 and k141_1844_3 and k141_1844_4 and k141_24_23)

125. Methanol reversible transport via diffusion (periplasm)
   Methanol [periplasm] ⇌ Methanol [cytosol]
   Genes: none (spontaneous)

126. D-methionine transport via ABC system (periplasm)
   ATP [cytosol] + H2O [cytosol] + D-Methionine [periplasm] → ADP [cytosol] + H+ [cytosol] + D-Methionine [cytosol] + Phosphate [cytosol]
   Genes: (k141_698_147 and k141_698_148) or (k141_1484_43 and k141_1484_44 and k141_1484_45) or (k141_1484_43 and k141_698_146 and k141_698_147) or (k141_464_2 and k141_698_147 and k141_698_148) or (k141_698_146 and k141_698_147 and k141_698_148)

127. Passive diffusion
   M-Xylene [periplasm] ⇌ M-Xylene [cytosol]

128. Nitrogen exchange, diffusion (periplasm)
   Nitrogen [periplasm] ⇌ Nitrogen [cytosol]